One subsystem of SRR9220076.asm1 (Gibbons-Lab/2021_microbiome_course_data), a genome-scale metabolic model of an organism or community that the file does not name: 6 reactions and 4 genes.
The model file names no subsystems; reactions are grouped by the subsystem or pathway that their identifiers have in BiGG, VMH, KEGG or MetaCyc, so a group may be only a fragment of its pathway.

reaction | equation | compartment | EC | gene rule | PMID
E N-acetyl-L,L-diaminopimelate aminotransferase | L-Glutamate + N-Acetyl-L-2-amino-6-oxopimelate ⇌ 2-Oxoglutarate + N6-Acetyl-LL-2,6-diaminoheptanedioate | cytosol | 2.6.1.- | k141_26_68 | -
AACT | Acetyl-CoA + 2-Oxoglutarate + H2O + 2 H+ ⇌ CoA + 2 Hydroxybutane 1 2 4 tricarboxylate C7H7O7 | cytosol | - | k141_7_64 | -
HCITI | 2 Hydroxybutane 1 2 4 tricarboxylate C7H7O7 ⇌ Homoisocitrate C7H7O7 | cytosol | - | - | -
HICITD | Homoisocitrate C7H7O7 + NAD+ ⇌ 2 Oxoadipate + CO2 + 3 H+ + NADH | cytosol | - | k141_7_64 | -
N-acetyl-L,L-diaminopimelate deacetylase | H2O + N6-Acetyl-LL-2,6-diaminoheptanedioate ⇌ LL-2,6-Diaminoheptanedioate + Acetate | cytosol | 3.5.1.47 | k141_208_13 | -
Dihydrodipicolinate reductase (NADH) reversible | 2,3-Dihydrodipicolinate + H+ + NADH → NAD+ + 2,3,4,5-Tetrahydrodipicolinate | cytosol | 1.3.1.26 | k141_7_108 | -

Subsystem: Lysine biosynthesis